Path2Models BMID000000141307: Aflatoxin biosynthesis
Organism: Isoptericola variabilis (strain 225)
1 reaction and 2 genes.
The model assigns no subsystems; reactions are grouped by the KEGG pathway of their KEGG reaction, so a group may be only a fragment of its pathway. Arrows are two-way because the pipeline did not curate directions.

1. Acetyl-CoA:carbon-dioxide ligase (ADP-forming) (MNXR358_i), EC 6.4.1.2
   H(+) + malonyl-CoA(5-) + ADP + phosphate ⇌ acetyl-CoA(4-) + ATP + bicarbonate  (intracellular)
   Genes: Isova_0520 or Isova_0982

Genes: Isova_0520, Isova_0982